Folate metabolism in Escherichia coli 5905
Subsystem of AGORA2 Escherichia coli 5905, a genome-scale metabolic model of Escherichia coli 5905, version 2.01. It holds 29 reactions and 32 genes.

1. 4-amino-4-deoxychorismate synthase, EC 2.6.1.85
   chorismate + L-glutamine → 4-amino-4-deoxychorismate + L-glutamate  (cytosol)
   Genes: 1005558.3.2774_22.peg or 1005558.3.4593_21.peg
   MetaNetX MNXR30623

2. 4-aminobenzoate synthase, EC 4.1.3.38
   4-amino-4-deoxychorismate → 4-Aminobenzoate + H+ + Pyruvate  (cytosol)
   Genes: 1005558.3.1758.peg
   MetaNetX MNXR467

3. dihydropteroate synthase, EC 2.5.1.15
   2-Amino-4-hydroxy-6-hydroxymethyl-7,8-dihydropteridine + 4-Aminobenzoate → Dihydropteroate + H2O  (cytosol)
   Genes: (WP_000764731.1 or BE22_RS05090) or WP_000445223.1
   MetaNetX MNXR1587

4. dihydrofolate synthase, EC 6.3.2.12
   ATP + Dihydropteroate + L-glutamate → ADP + 7,8-Dihydrofolate + H+ + phosphate  (cytosol)
   Genes: 1005558.3.3456_11_19.peg
   MetaNetX MNXR32670

5. dihydrofolate reductase, EC 1.5.1.3
   7,8-Dihydrofolate + NADP+ ⇌ Folate + NADPH  (cytosol)
   Genes: BE22_RS13760 or (WP_000624375.1 or BE22_RS24070)
   MetaNetX MNXR2269

6. Dihydrofolate Reductase, EC 1.5.1.3
   7,8-Dihydrofolate + H+ + NADPH ⇌ NADP+ + 5,6,7,8-Tetrahydrofolate  (cytosol)
   Genes: 1005558.3.354_12.peg
   Rhea 15012; KEGG R00939; MetaNetX MNXR97401

7. 5-Formyltetrahydrofolate:L-glutamate N-formiminotransferase
   5-formyltetrahydrofolate(2-) + L-glutamate ⇌ H+ + N-Formyl-L-glutamate + 5,6,7,8-Tetrahydrofolate  (cytosol)
   Genes: WP_000004459.1 or BE22_RS04620

8. TetrahydrofolateL-glutamate gamma-ligase (ADP-forming), EC 6.3.2.17
   ATP + L-glutamate + 5,6,7,8-Tetrahydrofolate → ADP + H+ + phosphate + Tetrahydrofolyl-[Glu](2)  (cytosol)
   Genes: 1005558.3.3456_11_19.peg
   MetaNetX MNXR82872

9. Glutamate formiminotransferase (EC 2.1.2.5) @ Glutamate formyltransferase
   5-Formiminotetrahydrofolate + L-glutamate ⇌ N-Formimidoyl-L-glutamate + H+ + 5,6,7,8-Tetrahydrofolate  (cytosol)
   Genes: WP_000004459.1 or BE22_RS04620
   MetaNetX MNXR32839

10. Glycine Cleavage System, EC 2.1.2.10
   Glycine + NAD+ + 5,6,7,8-Tetrahydrofolate → CO2 + 5,10-Methylenetetrahydrofolate + NADH + Ammonium  (cytosol)
   Genes: WP_001028618.1 or BE22_RS08695
   MetaNetX MNXR83036

11. methylenetetrahydrofolate reductase NADPH2, EC 1.5.1.20
   5-Methyltetrahydrofolate + NADP+ ⇌ 2 H+ + 5,10-Methylenetetrahydrofolate + NADPH  (cytosol)
   Genes: BE22_RS01335 or WP_000007523.1
   MetaNetX MNXR3645

12. Methylenetetrahydrofolate Dehydrogenase (NADP), EC 1.5.1.5
   5,10-Methylenetetrahydrofolate + NADP+ ⇌ 5,10-Methenyltetrahydrofolate + NADPH  (cytosol)
   Genes: BE22_RS21290 and BE22_RS21290
   Rhea 22815; KEGG R01220; MetaNetX MNXR101749

13. aminomethyltransferase
   5-formyltetrahydrofolate(2-) + H+ ⇌ H2O + 5,10-Methenyltetrahydrofolate  (cytosol)
   Genes: BE22_RS08695 or WP_001028618.1
   MetaNetX MNXR2272

14. Methenyltetrahydrofolate Cyclohydrolase, EC 3.5.4.9
   H2O + 5,10-Methenyltetrahydrofolate ⇌ 10-Formyltetrahydrofolate + H+  (cytosol)
   Genes: BE22_RS21290 and BE22_RS21290
   Rhea 23703; KEGG R01655; MetaNetX MNXR101748

15. Folylpolyglutamate Synthetase (10Fthf), EC 6.3.2.17
   10-Formyltetrahydrofolate + ATP + 4 L-glutamate → 10-formyltetrahydrofolate-[Glu](5) + ADP + 3 H2O + H+ + phosphate  (cytosol)
   Genes: BE22_RS09630 and BE22_RS09630
   MetaNetX MNXR81305

16. formyltetrahydrofolate deformylase, EC 3.5.1.10
   10-Formyltetrahydrofolate + H2O → Formate + H+ + 5,6,7,8-Tetrahydrofolate  (cytosol)
   Genes: WP_000555853.1 or BE22_RS16670
   MetaNetX MNXR2317

17. rxn03005
   N2-Formyl-N1-(5-phospho-D-ribosyl)glycinamide + 2 H+ + 5,6,7,8-Tetrahydrofolate ⇌ N1-(5-Phospho-D-ribosyl)glycinamide + H2O + 5,10-Methenyltetrahydrofolate  (cytosol)
   Genes: BE22_RS08695 or WP_001028618.1

18. dihydropteroate synthase, EC 2.5.1.15
   2-Amino-4-hydroxy-6-hydroxymethyl-7,8-dihydropteridine diphosphate + 4-Aminobenzoate → Dihydropteroate + Diphosphate  (cytosol)
   Genes: 1005558.3.4436.peg
   MetaNetX MNXR69004

19. alkaline phosphatase (Dihydroneopterin), EC 3.1.3.1
   7,8-dihydroneopterin 3-triphosphate(4-) + 3 H2O → Dihydroneopterin + 2 H+ + 3 phosphate  (cytosol)
   Genes: WP_001301493.1 or BE22_RS22045
   MetaNetX MNXR603

20. dihydroneopterin aldolase, EC 4.1.2.25
   Dihydroneopterin → 2-Amino-4-hydroxy-6-hydroxymethyl-7,8-dihydropteridine + glycolaldehyde  (cytosol)
   Genes: 1005558.3.4314_7.peg
   MetaNetX MNXR1567

21. 2-amino-4-hydroxy-6-hydroxymethyldihydropteridine diphosphokinase, EC 2.7.6.3
   2-Amino-4-hydroxy-6-hydroxymethyl-7,8-dihydropteridine + ATP → 2-Amino-4-hydroxy-6-hydroxymethyl-7,8-dihydropteridine diphosphate + AMP + H+  (cytosol)
   Genes: 1005558.3.452.peg
   MetaNetX MNXR55638

22. Meso-diaminopimelate D-dehydrogenase, EC 1.4.1.16
   meso-2,6-Diaminoheptanedioate + H2O + NADP+ ⇌ H+ + L-2-Amino-6-oxopimelate + NADPH + Ammonium  (cytosol)
   Genes: 1005558.3.4006.peg
   MetaNetX MNXR93769

23. Dihydroneopterin triphosphate pyrophosphatase, EC 3.6.1.-
   7,8-dihydroneopterin 3-triphosphate(4-) + H2O → Dihydroneopterin monophosphate + H+ + Diphosphate  (cytosol)
   MetaNetX MNXR1717

24. Dihydroneopterin monophosphate dephosphorylase, EC 3.6.1.-
   Dihydroneopterin monophosphate + H2O → Dihydroneopterin + phosphate  (cytosol)
   MetaNetX MNXR1716

25. 5-Formethyltetrahydrofolate Cyclo-Ligase, EC 6.3.3.2
   5-formyltetrahydrofolate(2-) + ATP → ADP + 5,10-Methenyltetrahydrofolate + phosphate  (cytosol)
   Genes: BE22_RS06650 or WP_000192748.1
   Rhea 10491; KEGG R02301; MetaNetX MNXR99668

26. GTP 7, 8-8, 9-Dihydrolase, EC 3.5.4.16
   GTP + H2O → Formamidopyrimidine nucleoside triphosphate  (cytosol)
   Genes: BE22_RS10395 or (BE22_RS02480 or WP_001065705.1)
   MetaNetX MNXR2834

27. Formamidopyrimidine Nucleoside Triphosphate 7, 8-8, 9-Dihydrolase, EC 3.5.4.16
   Formamidopyrimidine nucleoside triphosphate + H2O → 2,5-Diaminopyrimidine nucleoside triphosphate + Formate + H+  (cytosol)
   Genes: BE22_RS10395 or (BE22_RS02480 or WP_001065705.1)
   MetaNetX MNXR85297

28. GTP 7, 8-8, 9-Dihydrolase, EC 3.5.4.16
   2,5-Diaminopyrimidine nucleoside triphosphate → 2,5-Diamino-6-(5-triphosphoryl-3,4-trihydroxy-2-oxopentyl)- amino-4-oxopyrimidine  (cytosol)
   Genes: BE22_RS10395 or (WP_001065705.1 or BE22_RS02480)
   MetaNetX MNXR74388

29. 2-Amino-4-Hydroxy-6- (Erythro-1, 2, 3-Trihydroxypropyl) Dihydropteridine Triphosphate 7, 8-8, 9-Dihydrolase, EC 3.5.4.16
   7,8-dihydroneopterin 3-triphosphate(4-) + H2O → 2,5-Diamino-6-(5-triphosphoryl-3,4-trihydroxy-2-oxopentyl)- amino-4-oxopyrimidine  (cytosol)
   Genes: BE22_RS10395 or (BE22_RS02480 or WP_001065705.1)
   MetaNetX MNXR74304